# Cardiolipin Biosynthesis CL(13:0/a-15:0/i-15:0/i-21:0) (SMP0623937)

Organism: Rattus norvegicus
Category: Metabolite Pathway / Metabolic
Propagated by homology from SMP0196645

## Description
Cardiolipin (CL) is an important component of the inner mitochondrial membrane where it constitutes about 20% of the total lipid composition. It is essential for the optimal function of numerous enzymes that are involved in mitochondrial energy metabolism (Wikipedia). Cardiolipin biosynthesis occurs mainly in the mitochondria, but there also exists an alternative synthesis route for CDP-diacylglycerol that takes place in the endoplasmic reticulum. This second route may supplement this pathway. All membrane-localized enzymes are coloured dark green in the image. First, dihydroxyacetone phosphate (or glycerone phosphate) from glycolysis is used by the cytosolic enzyme glycerol-3-phosphate dehydrogenase [NAD(+)] to synthesize sn-glycerol 3-phosphate. Second, the mitochondrial outer membrane enzyme glycerol-3-phosphate acyltransferase esterifies an acyl-group to the sn-1 position of sn-glycerol 3-phosphate to form 1-acyl-sn-glycerol 3-phosphate (lysophosphatidic acid or LPA). Third, the enzyme 1-acyl-sn-glycerol-3-phosphate acyltransferase converts LPA into phosphatidic acid (PA or 1,2-diacyl-sn-glycerol 3-phosphate) by esterifying an acyl-group to the sn-2 position of the glycerol backbone. PA is then transferred to the inner mitochondrial membrane to continue cardiolipin synthesis. Fourth, magnesium-dependent phosphatidate cytidylyltransferase catalyzes the conversion of PA into CDP-diacylglycerol. Fifth, CDP-diacylglycerol--glycerol-3-phosphate 3-phosphatidyltransferase synthesizes phosphatidylglycerophosphate (PGP). Sixth, phosphatidylglycerophosphatase and protein-tyrosine phosphatase dephosphorylates PGP to form phosphatidylglycerol (PG). Last, cardiolipin synthase catalyzes the synthesis of cardiolipin by transferring a phosphatidyl group from a second CDP-diacylglycerol to PG. It requires a divalent metal cation cofactor.

## References
PMID 15057822, PMID 22673903, PMID 15489334, PMID 15632090